D-Glutamine and D-glutamate metabolism in Pseudomonas fluorescens
Subsystem of Pseudomonas_fluorescens_Pf-5_SEED_model (yw595/SEED), a genome-scale metabolic model of Pseudomonas fluorescens. It holds 3 reactions and 3 genes.
The model file names no subsystems; reactions are grouped by the subsystem or pathway that their identifiers have in BiGG, VMH, KEGG or MetaCyc, so a group may be only a fragment of its pathway.

- L-Glutamate <=> D-Glutamate in the cytosol. L-Glutamate racemase (EC 5.1.1.3), encoded by peg.5269.
- ATP + D-Glutamate + UDP-N-acetylmuramoyl-L-alanine => ADP + Phosphate + H+ + UDP-N-acetylmuramoyl-L-alanyl-D-glutamate in the cytosol. UDP-N-acetylmuramoyl-L-alanine:D-glutamate ligase(ADP-forming) (EC 6.3.2.9), encoded by peg.5181.
- ATP + L-Alanine + UDP-MurNAc => ADP + Phosphate + H+ + UDP-N-acetylmuramoyl-L-alanine in the cytosol. UDP-N-acetylmuramate:L-alanine ligase (ADP-forming) (EC 6.3.2.8), encoded by peg.5178.